Exchange and demand reactions in an organism or community that the file does not name
Subsystem of 17522 (SBRG/Pseudomonas_putida_GEMs), a genome-scale metabolic model of an organism or community that the file does not name. It holds 430 reactions.

Boundary reactions, cytosol, leaves the system: C100 Medium chain length aliphatic Polyhydroxyalkanote; C100 Medium chain length phenyl Polyhydroxyalkanoate; C101 Medium chain length aliphatic Polyhydroxyalkanote; C120 Medium chain length Polyhydroxyalkanoate; C121 Medium chain length Polylydroxyalkanoate; C121d5 Medium chain length Polyhydroxyalkanoate; C140 Medium chain length Polylydroxyalkanoate; C141 Medium chain length Polyhydroxyalkanoate; C141 Medium chain length Polyhydroxyalkanoate cis 5; C142 Medium chain length Polyhydroxyalkanoate; C40 Medium chain length aliphatic Polyhydroxyalcanoate; C40 Medium chain length acetylthio Polyhydroxyalkanoate; C40 Medium chain length phenyl Polyhydroxyalkanoate; C50 Medium chain length aliphatic Polyhydroxyalkanoate; C50 Medium chaing length phenyl Polyhydroxyalkanoate; C60 Medium chain length aliphatic Polyhydroxyalkanoate; C60 Medium chain length acetylthio Polyhydroxyalkanoate; C60 Medium chaing length phenyl Polyhydroxyalkanoate; C70 Medium chain length aliphatic Polyhydroxyalkanoate; C70 Medium chain length phenyl Polyhydroxyalkanoate; C80 Medium chain length aliphatic Polyhydroxyalkanoate; C80 Medium chain length phenyl Polyhydroxyalkanoate; C90 Medium chain length aliphatic Polyhydroxyalkanoate; C90 Medium chain length phenyl Polyhydroxyalkanoate; N-acetylmuramate 6-phosphate; Polyphosphate 50; N-Acetyl-D-glucosamine; 1,2-Dioxopropanoic acid; Tripeptide derivated from pqq biosynthesis.
Boundary reactions, extracellular space, leaves the system: 1,2-Diacyl-sn-glycerol (dihexadecanoyl, n-C16:0); 1,2-Diacyl-sn-glycerol (dioctadecanoyl, n-C18:0); 1 3 Diaminopropane; 1,5-Diaminopentane; 1 Acyl sn glycerol hexadecanoate; 1 Acyl sn glycerol octadecanoate; 1 Acyl sn glycerol nC181d9; 1 Acyl sn glycerol nC182d9d12; 2,5-diketo-D-gluconate; Meso-2,6-Diaminoheptanedioate; 2-Aminoethylphosphonate; 2-Dehydro-3-deoxy-D-gluconate; 2-Dehydro-D-gluconate; N 2 methyl 3 5 dinitrophenyl 4 methyl 3 5 dinitroaniline; 3,4-Dihydroxybenzoate; 3,4-Dihydroxy-trans-cinnamate; 3,4-Dihydroxy-L-phenylalanine; N N bis 3 5 dinitrotolyl amine; 3 Hydroxy 4 acetylthiobutanoic acid; 3-Methylbutanoic acid; 3-Oxoadipate; Cis 4 Hydroxy D proline; 5-Methylcytosine; 6 acetylthiohexanoic acid; 6-Hydroxynicotinate; D-Methionine; L-alanine-L-glutamate; N-Carbamoylputrescine; 3 Hydroxy 4Z decenic acid; 3 Hydroxy 4 acetylthiobutanoic acid; 3 Hydroxy 6acetylthiohexanoic acid; 3 hydroxy cis myristol 7 en; 3 hydroxydecanoic acid; 3 Hydroxydodecanoic 5 en acid; 3 Hydroxydodecanoic 6 en acid; 3 Hydroxydodecanoic acid; 3 Hydroxyhexadecanoic acid; 3 hydroxyheptanoic acid; 3 hydroxyhexanoic acid; 3 hydroxynonanoic acid; 3 hydroxyoctanoic acid; 3 Hydroxyphenylbutanoic acid; 3 Hydroxy 10 phenyldecanoic acid; 3 Hydroxy 7 phenylheptanoic acid; 3 Hydroxy 6 phenylhexanoic acid; 3 Hydroxy 9 phenylnonanoic acid; 3 Hydroxy 8 phenyloctanoic acid; 3 Hydroxy 5 phenylpentanoic acic; 3 Hydroxypentanoic acid; 3 hydroxy 5Z 8Z tetradecedienic acid; 3 hydroxy 5Z tetradecenic acid; 3 Hydroxytetradecanoic acid; Trans 4 Hydroxycinnamate; Acetaldehyde; Cis-Aconitate; O-Acetyl-L-serine; Adenine; Adenosylcobalamin; Silver; Agmatine; Beta-Alanine; D-Alanyl-D-alanine; L alaninylhistidine; L alaninylleucine; L alaninylthreonine; L alaninyltryptophan; Alginate 1 units of acetylated D mannuronate and 4 units ofL guluronate; Alginate 2 units of acetylated D mannuronate and 3 units ofL guluronate; Alginate 3 units of acetylated D mannuronate and 2 units ofL guluronate; Alginate 4 units of acetylated D mannuronate and one unit ofL guluronate; Alginate 5 units of D mannuronate completelly acetylated; Allantoin; Ampicillin; Aerobactin minus Fe3; Aerobactin; D-Arginine; D Asparagine; Arsenite; Arsenate; Beta alanylL alanine; Beta alanyl beta alanine; Beta alanylL glycine; Beta alanylL leucine; Biliverdin cytosol; R R 2 3 Butanediol; Biotin; Butanesulfonate; Benzoate; L-Carnosine; Catechol; Cobinamide; Cob(I)alamin; Cadmium; Cellulose (n=4 repeating units); Cys Gly; Choline; Choline sulfate; Chorismate; Trans-Cinnamate; Chloramphenicol; Carboxymycobactin T (R=8 carbon, final carbon is carboxyl group); Carbon monoxide; Coniferol; Creatine cytosol; Chromite; Chromate; Creatinine; Cytosine; Cu+; Hydrogen cyanide; D-Cysteine; L-Cysteine; 1 2 Diacyl sn glycerol nC181d9; 1 2 Diacyl sn glycerol nC182d9d12; Dodecanoate (n-C12:0); 1 4 Diguanidinobutane; Dimmer of D mannuronate; N,N-Dimethylglycine; Dimethyl sulfone; Dopamine; L Ectoine; Enterochelin; Ethanesulfonate; Ethanol; Formaldehyde; Iron(III) chelated carboxymycobactin T (R=8 carbon, final carbon is carboxyl group); Iron (Fe3+); Fe(III)dicitrate; Iron III chelated mycobactin T; Ferrypyoverdine; Ferrypyoverdine P putida KT2440 specific; Ferrichrome; Ferrichrome minus Fe(III); Fe-enterobactin; Generic ferrioxamine-Fe-III; Ferroxamine minus Fe(3); Ferulate; Gallic acid; Glutarate; D-Glyceraldehyde; Glycine betaine; (R)-Glycerate; Glycol; L glycinylglutamine; L glycinylglutamate; Glycylglycine; L Glycinylmethionine; Glycylphenylalanine; L glycinylserine; Guanine.
Boundary reactions, extracellular space, leaves the system: Guanidinoacetate; Delta Guanidinovaleric acid; Hydrogen peroxide; Hydrogen sulfide; L-Homocysteine; Hexadecanoate (n-C16:0); Hexadecenoate (n-C16:1); Mercury charged 2; Homogentisate; L histidinylglycine; L histidinylhistidine; Heptanoate; Hypoxanthine; Isocitrate; Indole 3 acetate; Indole; Isethionic acid; D-Lactate; D Leucine; Leucylleucine; Linoleic acid (all cis C18:2) n-6; Lipopolysacharide LPS from P putida KT2440; D-Lysine; M-Xylene; D Mannuronate; Mycobactin T; Methanol; S-Methyl-L-methionine; Methanesulfonate; Nicotinate; Nitrite; Nitrate; Nitric oxide; Nonanoate; O methyltoluene; Oxaloacetate; Octadecanoate (n-C18:0); Octadecenoate (n-C18:1); Octanoate (n-C8:0); D-Ornithine; Orotate; 2-Oxoarginine; P-methyltoluene; Phenylacetic acid; Phenylacetaldehyde; Pb2; Phenylethyl alcohol; Pentanesulfonate; D-phenylalanine; 10 Phenyldecanoic acid; 7 Phenylheptanoic acid; 6 Phenylhexanoic acid; Protoheme; 9 Phenylnonanoic acid; 8 Phenyloctanoic acid; 5 phenylvaleric acid; Phenylpyruvate; (R)-Pantothenate; Diphosphate; Beta 1 4 glycosidic 1 beta D mannuronic 4L guluronic acid; Beta 1 4 glycosidic 2 beta D mannuronic 3L guluronic acid; Beta 1 4 glycosidic 3 beta D mannuronic 2L guluronic acid; Beta 1 4 glycosidic 4 beta D mannuronic 1L guluronic acid; Prealginate KT2440 beta 1 4 linked copolymers of bL guluronic acid 5 units; D-Proline; L-Prolinylglycine; Pentanoate; Petroselaidic acid; Pyridoxamine; Pyoverdine; Pyoverdine P putida specific; Antimonite; Siroheme; Shikimate; Sulfur dioxide; Sulfite; Spermidine; Sulfoacetate; Triacylglycerol hexadecanoate; Triacylglycerol octadecanoate; Triacylglycerol nC181d9; Triacylglycerol nC182d9d12; Taurine; Thiocyanate; Thymine; Trimmer of D mannuronate; 2 4 6 Trinitrotoluene; Toluene; L-Tryptophan; Thiosulfate; Tetradecanoate (n-C14:0); Tetradecenoate (n-C14:1); Tetracycline; D Tyrosine; L-Tyrosine; Uracil; Urea; Vaccenic acid; D Valine; Vanillin; Vanillate; Xanthine; 4 Hydroxypentanoate; 4 Oxopentanoate; Phenol.
Boundary reactions, extracellular space, closed by default: 4-Aminobutanoate; 4-Hydroxybenzoate; Trans 4 Hydroxy L proline; 5-Aminopentanoate; 5-Oxoproline; Acetate; Acetoacetate; R Acetoin; Adenosine; 2-Oxoglutarate; D-Alanine; L-Alanine; L-Arginine; L-Asparagine; L-Aspartate; Beta Alaninamide; (R)-3-Hydroxybutanoate; Citrate; L-Carnitine; Decanoate (n-C10:0); Ethanolamine; Formate; D-Fructose; Fumarate; D-Galactarate; D-Galacturonate; D-Gluconate; D-Glucarate; D-Glucuronate; L-Glutamine; L-Glutamate; Glycine; Glycerol; Glycolate; L-Histidine; L-Homoserine; Hexanoate (n-C6:0); L-Isoleucine; Inosine; L-Lactate; L-Leucine; L-Lysine; D-Malate; L-Malate; D-Mannose; L-Methionine; Ornithine; Oxalate; Phenethylamine; L-Phenylalanine; Propionate (n-C3:0); L-Proline; Putrescine; Pyruvate; Quinate; D-Ribose; D-Serine; L-Serine; Succinate; L-Threonine; Uridine; L-Valine; 2_Oxobutanoate; D Fructose 6 phosphate; D Glucose 1 phosphate; D Glucose 6 phosphate; Glyoxylate; Maltose; Maltotriose; Thymidine; Trehalose; myo_Inositol; Lactose; Citraconate; Citramalate; D-Aspartate; 4-hydroxybutyrate; 2 Hydroxybutyrate; Pectin; Dextrin; L Sorbose; Meso Tartaric acid; Malonate; D-Tagatose; Tricarballylate; L-alanylglycine; Gly asp L; Gly glu L; (R)-Propane-1,2-diol; N-Acetyl-D-glucosamine; N-Acetyl-D-mannosamine; N-Acetylneuraminate; D-Allose; L-Arabinose; Butyrate (n-C4:0); Dihydroxyacetone; L-Fucose; D-Galactose; Galactitol; D-Glucosamine; Glycerol 3-phosphate; L-Lyxose; 1-O-methyl-Beta-D-glucuronate; D-Mannitol; D-Sorbitol; L-tartrate; Tyramine; acetamide; Cellobiose; Melibiose; Glycerol 2 phosphate; N AcetylL glutamate.
Boundary reactions, extracellular space, both ways: Calcium; Chloride; CO2; Co2+; Copper; Fe2+; H2O; H+; Bicarbonate; Potassium; Magnesium; Manganese; Molybdate; Sodium; Ammonium; Nickel; Phosphate; Selenate; Sulfate; Tungstate; Zinc; N Acetylmethionine sulfoximine; N Acetylphosphinothricin; 2 Decanone; 3 Decanone; 4 Decanone; Methionine sulfoximine; 2 Nonanone; L Phosphinothricin; 2 Undecanone.
Boundary reactions, extracellular space, enters the system: D-Glucose; O2.
Boundary reactions, cytosol, both ways: Pre existent Polyhydroxyalkanoate granule.
Boundary reactions, cytosol, enters the system: Peptide pqqA from Pseudomonas putida MWTKPAYTDLRIGFEVTMYFANR.